One subsystem of Results_151015_negative_control_0.25_iMM904_NADcorrected_1127_FTHFLm_g_m_n_c (tlawrence3/Tasmanian-Devil), a genome-scale metabolic model of Saccharomyces cerevisiae S288C: 5 reactions and 7 genes.
The model file names no subsystems; reactions are grouped by the subsystem or pathway that their identifiers have in BiGG, VMH, KEGG or MetaCyc, so a group may be only a fragment of its pathway.

reaction | equation | compartment | EC | gene rule | PMID
L-alanine transaminase | 2_Oxoglutarate + L_Alanine <=> L_Glutamate + Pyruvate | cytosol | 2.6.1.2 | ALT2 | -
R_ARGSSr | L_Aspartate + L_Citrulline <=> N omega L Arginino succinate | cytosol | - | ARG1 | -
R_ASADi | 4 Phospho L aspartate => L Aspartate 4 semialdehyde | cytosol | - | HOM2 | -
Asparagine synthase (glutamine-hydrolysing) | L_Aspartate + L_Glutamine => L_Asparagine + L_Glutamate | cytosol | 6.3.5.4 | YML096W or ASN2 or ASN1 | -
Aspartate transaminase | 2_Oxoglutarate + L_Aspartate <=> L_Glutamate + Oxaloacetate | mitochondrion | 2.6.1.1 | AAT1 | -

Subsystem: Alanine and Aspartate Metabolism